# Fatty acid metabolism - Streptococcus lutetiensis
KEGG pathway slu01212
Organism: Streptococcus lutetiensis (Prokaryotes > Bacteria > Bacilli > Streptococcus)
Projected from a reference pathway through KEGG orthologs, so not all of it need apply to this organism.
Class: Pathway map

[Fatty acid biosynthesis, elongation (module M00083, complete in this genome)]
Step 1: Acetyl-[acyl-carrier protein] + Malonyl-[acyl-carrier protein] => Acetoacetyl-[acp]. Acetyl-[acyl-carrier protein] + Malonyl-[acyl-carrier protein] <=> Acetoacetyl-[acp] + CO2 + Acyl-carrier protein (R04355, EC 2.3.1.179). Catalysed by 3-oxoacyl-[acyl-carrier-protein] synthase II: KE3_0393.
Step 2: Acetoacetyl-[acp] => (3R)-3-Hydroxybutanoyl-[acyl-carrier protein]. (3R)-3-Hydroxybutanoyl-[acyl-carrier protein] + NADP+ <=> Acetoacetyl-[acp] + NADPH + H+ (R04533, EC 1.1.1.100). Catalysed by 3-oxoacyl-[acyl-carrier protein] reductase: KE3_0392, KE3_1569.
Step 3: (3R)-3-Hydroxybutanoyl-[acyl-carrier protein] => But-2-enoyl-[acyl-carrier protein]. (3R)-3-Hydroxybutanoyl-[acyl-carrier protein] <=> But-2-enoyl-[acyl-carrier protein] + H2O (R04428, EC 4.2.1.59). Catalysed by 3-hydroxyacyl-[acyl-carrier-protein] dehydratase: KE3_0395.
Step 4: But-2-enoyl-[acyl-carrier protein] => Butyryl-[acp]. Butyryl-[acp] + NAD+ <=> But-2-enoyl-[acyl-carrier protein] + NADH + H+ (R04429, EC 1.3.1.9). Catalysed by enoyl-[acyl-carrier protein] reductase II: KE3_0390.
Step 5: Butyryl-[acp] + Malonyl-[acyl-carrier protein] => 3-Oxohexanoyl-[acp]. Butyryl-[acp] + Malonyl-[acyl-carrier protein] <=> 3-Oxohexanoyl-[acp] + CO2 + Acyl-carrier protein (R04952, EC 2.3.1.179). Catalysed by 3-oxoacyl-[acyl-carrier-protein] synthase II: KE3_0393.
Step 6: 3-Oxohexanoyl-[acp] => (3R)-3-Hydroxyhexanoyl-[acyl-carrier protein]. (3R)-3-Hydroxyhexanoyl-[acyl-carrier protein] + NADP+ <=> 3-Oxohexanoyl-[acp] + NADPH + H+ (R04953, EC 1.1.1.100). Catalysed by 3-oxoacyl-[acyl-carrier protein] reductase: KE3_0392, KE3_1569.
Step 7: (3R)-3-Hydroxyhexanoyl-[acyl-carrier protein] => trans-Hex-2-enoyl-[acp]. (3R)-3-Hydroxyhexanoyl-[acyl-carrier protein] <=> trans-Hex-2-enoyl-[acp] + H2O (R04954, EC 4.2.1.59). Catalysed by 3-hydroxyacyl-[acyl-carrier-protein] dehydratase: KE3_0395.
Step 8: trans-Hex-2-enoyl-[acp] => Hexanoyl-[acp]. Hexanoyl-[acp] + NAD+ <=> trans-Hex-2-enoyl-[acp] + NADH + H+ (R04955, EC 1.3.1.9). Catalysed by enoyl-[acyl-carrier protein] reductase II: KE3_0390.
Step 9: Hexanoyl-[acp] + Malonyl-[acyl-carrier protein] => 3-Oxooctanoyl-[acp]. Hexanoyl-[acp] + Malonyl-[acyl-carrier protein] <=> 3-Oxooctanoyl-[acp] + CO2 + Acyl-carrier protein (R04957, EC 2.3.1.179). Catalysed by 3-oxoacyl-[acyl-carrier-protein] synthase II: KE3_0393.
Step 10: 3-Oxooctanoyl-[acp] => (3R)-3-Hydroxyoctanoyl-[acyl-carrier protein]. (3R)-3-Hydroxyoctanoyl-[acyl-carrier protein] + NADP+ <=> 3-Oxooctanoyl-[acp] + NADPH + H+ (R04536, EC 1.1.1.100). Catalysed by 3-oxoacyl-[acyl-carrier protein] reductase: KE3_0392, KE3_1569.
Step 11: (3R)-3-Hydroxyoctanoyl-[acyl-carrier protein] => trans-Oct-2-enoyl-[acp]. (3R)-3-Hydroxyoctanoyl-[acyl-carrier protein] <=> trans-Oct-2-enoyl-[acp] + H2O (R04537, EC 4.2.1.59). Catalysed by 3-hydroxyacyl-[acyl-carrier-protein] dehydratase: KE3_0395.
Step 12: trans-Oct-2-enoyl-[acp] => Octanoyl-[acp]. Octanoyl-[acp] + NAD+ <=> trans-Oct-2-enoyl-[acp] + NADH + H+ (R04958, EC 1.3.1.9). Catalysed by enoyl-[acyl-carrier protein] reductase II: KE3_0390.
Step 13: Octanoyl-[acp] + Malonyl-[acyl-carrier protein] => 3-Oxodecanoyl-[acp]. Octanoyl-[acp] + Malonyl-[acyl-carrier protein] <=> 3-Oxodecanoyl-[acp] + CO2 + Acyl-carrier protein (R04960, EC 2.3.1.179). Catalysed by 3-oxoacyl-[acyl-carrier-protein] synthase II: KE3_0393.
Step 14: 3-Oxodecanoyl-[acp] => (3R)-3-Hydroxydecanoyl-[acyl-carrier protein]. (3R)-3-Hydroxydecanoyl-[acyl-carrier protein] + NADP+ <=> 3-Oxodecanoyl-[acp] + NADPH (R04534, EC 1.1.1.100). Catalysed by 3-oxoacyl-[acyl-carrier protein] reductase: KE3_0392, KE3_1569.
Step 15: (3R)-3-Hydroxydecanoyl-[acyl-carrier protein] => trans-Dec-2-enoyl-[acp]. (3R)-3-Hydroxydecanoyl-[acyl-carrier protein] <=> trans-Dec-2-enoyl-[acp] + H2O (R04535, EC 4.2.1.59). Catalysed by 3-hydroxyacyl-[acyl-carrier-protein] dehydratase: KE3_0395.
Step 16: trans-Dec-2-enoyl-[acp] => Decanoyl-[acp]. Decanoyl-[acp] + NAD+ <=> trans-Dec-2-enoyl-[acp] + NADH + H+ (R04961, EC 1.3.1.9). Catalysed by enoyl-[acyl-carrier protein] reductase II: KE3_0390.
Step 17: Decanoyl-[acp] + Malonyl-[acyl-carrier protein] => 3-Oxododecanoyl-[acp]. Decanoyl-[acp] + Malonyl-[acyl-carrier protein] <=> 3-Oxododecanoyl-[acp] + CO2 + Acyl-carrier protein (R04963, EC 2.3.1.179). Catalysed by 3-oxoacyl-[acyl-carrier-protein] synthase II: KE3_0393.
Step 18: 3-Oxododecanoyl-[acp] => (3R)-3-Hydroxydodecanoyl-[acyl-carrier protein]. (3R)-3-Hydroxydodecanoyl-[acyl-carrier protein] + NADP+ <=> 3-Oxododecanoyl-[acp] + NADPH + H+ (R04964, EC 1.1.1.100). Catalysed by 3-oxoacyl-[acyl-carrier protein] reductase: KE3_0392, KE3_1569.
Step 19: (3R)-3-Hydroxydodecanoyl-[acyl-carrier protein] => trans-Dodec-2-enoyl-[acp]. (3R)-3-Hydroxydodecanoyl-[acyl-carrier protein] <=> trans-Dodec-2-enoyl-[acp] + H2O (R04965, EC 4.2.1.59). Catalysed by 3-hydroxyacyl-[acyl-carrier-protein] dehydratase: KE3_0395.
Step 20: trans-Dodec-2-enoyl-[acp] => Dodecanoyl-[acyl-carrier protein]. Dodecanoyl-[acyl-carrier protein] + NAD+ <=> trans-Dodec-2-enoyl-[acp] + NADH + H+ (R04724, EC 1.3.1.9). Catalysed by enoyl-[acyl-carrier protein] reductase II: KE3_0390.
Step 21: Dodecanoyl-[acyl-carrier protein] + Malonyl-[acyl-carrier protein] => 3-Oxotetradecanoyl-[acp]. Dodecanoyl-[acyl-carrier protein] + Malonyl-[acyl-carrier protein] <=> 3-Oxotetradecanoyl-[acp] + CO2 + Acyl-carrier protein (R04726, EC 2.3.1.179). Catalysed by 3-oxoacyl-[acyl-carrier-protein] synthase II: KE3_0393.
Step 22: 3-Oxotetradecanoyl-[acp] => (3R)-3-Hydroxytetradecanoyl-[acyl-carrier protein]. (3R)-3-Hydroxytetradecanoyl-[acyl-carrier protein] + NADP+ <=> 3-Oxotetradecanoyl-[acp] + NADPH + H+ (R04566, EC 1.1.1.100). Catalysed by 3-oxoacyl-[acyl-carrier protein] reductase: KE3_0392, KE3_1569.
Step 23: (3R)-3-Hydroxytetradecanoyl-[acyl-carrier protein] => trans-Tetradec-2-enoyl-[acp]. (3R)-3-Hydroxytetradecanoyl-[acyl-carrier protein] <=> trans-Tetradec-2-enoyl-[acp] + H2O (R04568, EC 4.2.1.59). Catalysed by 3-hydroxyacyl-[acyl-carrier-protein] dehydratase: KE3_0395.
Step 24: trans-Tetradec-2-enoyl-[acp] => Tetradecanoyl-[acp]. Tetradecanoyl-[acp] + NAD+ <=> trans-Tetradec-2-enoyl-[acp] + NADH + H+ (R04966, EC 1.3.1.9). Catalysed by enoyl-[acyl-carrier protein] reductase II: KE3_0390.
Step 25: Tetradecanoyl-[acp] + Malonyl-[acyl-carrier protein] => 3-Oxohexadecanoyl-[acp]. Tetradecanoyl-[acp] + Malonyl-[acyl-carrier protein] <=> 3-Oxohexadecanoyl-[acp] + CO2 + Acyl-carrier protein (R04968, EC 2.3.1.179). Catalysed by 3-oxoacyl-[acyl-carrier-protein] synthase II: KE3_0393.
Step 26: 3-Oxohexadecanoyl-[acp] => (3R)-3-Hydroxypalmitoyl-[acyl-carrier protein]. (3R)-3-Hydroxypalmitoyl-[acyl-carrier protein] + NADP+ <=> 3-Oxohexadecanoyl-[acp] + NADPH + H+ (R04543, EC 1.1.1.100). Catalysed by 3-oxoacyl-[acyl-carrier protein] reductase: KE3_0392, KE3_1569.
Step 27: (3R)-3-Hydroxypalmitoyl-[acyl-carrier protein] => trans-Hexadec-2-enoyl-[acp]. (3R)-3-Hydroxypalmitoyl-[acyl-carrier protein] <=> trans-Hexadec-2-enoyl-[acp] + H2O (R04544, EC 4.2.1.59). Catalysed by 3-hydroxyacyl-[acyl-carrier-protein] dehydratase: KE3_0395.
Step 28: trans-Hexadec-2-enoyl-[acp] => Hexadecanoyl-[acp]. Hexadecanoyl-[acp] + NAD+ <=> trans-Hexadec-2-enoyl-[acp] + NADH + H+ (R04969, EC 1.3.1.9). Catalysed by enoyl-[acyl-carrier protein] reductase II: KE3_0390.

[Fatty acid biosynthesis, initiation (module M00082, complete in this genome)]
Step 1: Acetyl-CoA => Malonyl-CoA. ATP + Acetyl-CoA + HCO3- <=> ADP + Orthophosphate + Malonyl-CoA (R00742, EC 6.4.1.2). Catalysed by acetyl-CoA carboxylase, biotin carboxylase subunit: KE3_0396; acetyl-CoA carboxylase carboxyl transferase subunit alpha: KE3_0398; acetyl-CoA carboxylase carboxyl transferase subunit beta: KE3_0397; acetyl-CoA carboxylase biotin carboxyl carrier protein: KE3_0394.
Step 2: Malonyl-CoA => Malonyl-[acyl-carrier protein]. Malonyl-CoA + Acyl-carrier protein <=> CoA + Malonyl-[acyl-carrier protein] (R01626, EC 2.3.1.39). Catalysed by [acyl-carrier-protein] S-malonyltransferase: KE3_0391.
Step 3: From the substrate of step 1: Acetyl-CoA => Acetyl-[acyl-carrier protein]. Reaction R01624. No gene is listed for this step.
Step 4: Acetyl-[acyl-carrier protein] + Malonyl-[acyl-carrier protein] => Acetoacetyl-[acp]. Reaction R04355 (KE3_0393), as in step 1 of module M00083.
  Alternative to steps 3-4: Acetyl-CoA + Malonyl-[acyl-carrier protein] => Acetoacetyl-[acp]. Acetyl-CoA + Malonyl-[acyl-carrier protein] <=> Acetoacetyl-[acp] + CoA + CO2 (R10707, EC 2.3.1.180). Catalysed by 3-oxoacyl-[acyl-carrier-protein] synthase III: KE3_0388.

[Further reactions]
  Hexadecanoyl-[acp] => 3-Oxostearoyl-[acp]. Hexadecanoyl-[acp] + Malonyl-[acyl-carrier protein] <=> 3-Oxostearoyl-[acp] + Acyl-carrier protein + CO2 (R07762, EC 2.3.1.179). Catalysed by 3-oxoacyl-[acyl-carrier-protein] synthase II: KE3_0393.
  3-Oxostearoyl-[acp] => (3R)-3-Hydroxyoctadecanoyl-[acyl-carrier protein]. 3-Oxostearoyl-[acp] + NADPH + H+ <=> (3R)-3-Hydroxyoctadecanoyl-[acyl-carrier protein] + NADP+ (R07763, EC 1.1.1.100). Catalysed by 3-oxoacyl-[acyl-carrier protein] reductase: KE3_0392, KE3_1569.
  (3R)-3-Hydroxyoctadecanoyl-[acyl-carrier protein] => (2E)-Octadecenoyl-[acp]. (3R)-3-Hydroxyoctadecanoyl-[acyl-carrier protein] <=> (2E)-Octadecenoyl-[acp] + H2O (R07764, EC 2.3.1.-, 4.2.1.-). Catalysed by 3-hydroxyacyl-[acyl-carrier-protein] dehydratase: KE3_0395.
  (2E)-Octadecenoyl-[acp] => Octadecanoyl-[acyl-carrier protein]. (2E)-Octadecenoyl-[acp] + NADH + H+ <=> Octadecanoyl-[acyl-carrier protein] + NAD+ (R07765, EC 1.3.1.9). Catalysed by enoyl-[acyl-carrier protein] reductase II: KE3_0390.

[Modules complete in this genome]
  Fatty acid biosynthesis, initiation (M00082)
  Fatty acid biosynthesis, elongation (M00083)
